One subsystem of iJL208 with inactive CHTNDAe (jclachance/iJL208), a genome-scale metabolic model of an organism or community that the file does not name: 64 reactions and 42 genes.

- Acetate [cytosol] <=> Acetate [extracellular space]. Acetate transporter, no gene assigned.
- Adenine [cytosol] + H+ [extracellular space] <=> Adenine [extracellular space] + H+ [cytosol]. Adenine transport in via proton symport, encoded by nox or Mfl413 or Mfl658.
- L-Arginine [extracellular space] + H+ [extracellular space] => L-Arginine [cytosol] + H+ [cytosol]. L-arginine transport in via proton symport, encoded by Mfl605 or (Mfl183 and Mfl184).
- L-Ascorbate [extracellular space] + Phosphoenolpyruvate [cytosol] => L-ascorbate-6-phosphate [cytosol] + Pyruvate [cytosol]. L-ascorbate transport via PEP:Pyr PTS, encoded by ulaA and Mfl565.
- L-Asparagine [extracellular space] + H+ [extracellular space] => L-Asparagine [cytosol] + H+ [cytosol]. L-asparagine transport in via proton symport, encoded by Mfl605 or (Mfl183 and Mfl184).
- Choline [cytosol] <=> Choline [extracellular space]. Choline transport diffusion, no gene assigned.
- CO2 [extracellular space] <=> CO2 [cytosol]. CO2 transporter via diffusion, no gene assigned.
- CoA [extracellular space] <=> CoA [cytosol]. CoA transporter, no gene assigned.
- L-alanyl-L-aspartate [extracellular space] + ATP [cytosol] + H2O [cytosol] => ADP [cytosol] + L-alanyl-L-aspartate [cytosol] + H+ [cytosol] + Phosphate [cytosol]. Dipeptide transport via ABC system (ala-asp), encoded by Mfl094 and Mfl095 and Mfl096 and dppF and Mfl098.
- ATP [cytosol] + glycyl-L-glutamic acid [extracellular space] + H2O [cytosol] => ADP [cytosol] + glycyl-L-glutamic acid [cytosol] + H+ [cytosol] + Phosphate [cytosol]. Dipeptide transport via ABC system (gly-glu), encoded by Mfl094 and Mfl095 and Mfl096 and dppF and Mfl098.
- ATP [cytosol] + N-Glycyl-L-methionine [extracellular space] + H2O [cytosol] => ADP [cytosol] + N-Glycyl-L-methionine [cytosol] + H+ [cytosol] + Phosphate [cytosol]. Dipeptide transport via ABC system (gly-met), encoded by Mfl094 and Mfl095 and Mfl096 and dppF and Mfl098.
- ATP [cytosol] + H2O [cytosol] + met-L-ala-L [extracellular space] => ADP [cytosol] + H+ [cytosol] + met-L-ala-L [cytosol] + Phosphate [cytosol]. Dipeptide transport via ABC system (met-ala), encoded by Mfl094 and Mfl095 and Mfl096 and dppF and Mfl098.
- ATP [cytosol] + N-glycyl-L-aspartic acid [extracellular space] + H2O [cytosol] => ADP [cytosol] + N-glycyl-L-aspartic acid [cytosol] + H+ [cytosol] + Phosphate [cytosol]. Dipeptide transport via ABC system (gly-asp), encoded by Mfl094 and Mfl095 and Mfl096 and dppF and Mfl098.
- ATP [cytosol] + L-Proline, 1-glycyl- [extracellular space] + H2O [cytosol] => ADP [cytosol] + L-Proline, 1-glycyl- [cytosol] + H+ [cytosol] + Phosphate [cytosol]. Dipeptide transport via ABC system (gly-pro-L), encoded by Mfl094 and Mfl095 and Mfl096 and dppF and Mfl098.
- ATP [cytosol] + Cys-Gly [extracellular space] + H2O [cytosol] => ADP [cytosol] + Cys-Gly [cytosol] + H+ [cytosol] + Phosphate [cytosol]. Dipeptide transport via ABC system (cgly), encoded by Mfl094 and Mfl095 and Mfl096 and dppF and Mfl098.
- ala-L-gln-L [extracellular space] + ATP [cytosol] + H2O [cytosol] => ADP [cytosol] + ala-L-gln-L [cytosol] + H+ [cytosol] + Phosphate [cytosol]. Dipeptide transport via ABC system (ala-gln), encoded by Mfl094 and Mfl095 and Mfl096 and dppF and Mfl098.
- ala-L-glu-L [extracellular space] + ATP [cytosol] + H2O [cytosol] => ADP [cytosol] + ala-L-glu-L [cytosol] + H+ [cytosol] + Phosphate [cytosol]. Dipeptide transport via ABC system (ala-glu), encoded by Mfl094 and Mfl095 and Mfl096 and dppF and Mfl098.
- L-alanylglycine [extracellular space] + ATP [cytosol] + H2O [cytosol] => L-alanylglycine [cytosol] + ADP [cytosol] + H+ [cytosol] + Phosphate [cytosol]. Dipeptide transport via ABC system (ala-gly), encoded by Mfl094 and Mfl095 and Mfl096 and dppF and Mfl098.
- Alanylhistidine [extracellular space] + ATP [cytosol] + H2O [cytosol] => ADP [cytosol] + Alanylhistidine [cytosol] + H+ [cytosol] + Phosphate [cytosol]. Dipeptide transport via ABC system (ala-his), encoded by Mfl094 and Mfl095 and Mfl096 and dppF and Mfl098.
- N-L-Alanyl-L-leucine [extracellular space] + ATP [cytosol] + H2O [cytosol] => ADP [cytosol] + N-L-Alanyl-L-leucine [cytosol] + H+ [cytosol] + Phosphate [cytosol]. Dipeptide transport via ABC system (ala-leu), encoded by Mfl094 and Mfl095 and Mfl096 and dppF and Mfl098.
- N-L-alanyl-L-threonine [extracellular space] + ATP [cytosol] + H2O [cytosol] => ADP [cytosol] + N-L-alanyl-L-threonine [cytosol] + H+ [cytosol] + Phosphate [cytosol]. Dipeptide transport via ABC system (ala-thr), encoded by Mfl094 and Mfl095 and Mfl096 and dppF and Mfl098.
- ATP [cytosol] + glycyl-L-asparagine [extracellular space] + H2O [cytosol] => ADP [cytosol] + glycyl-L-asparagine [cytosol] + H+ [cytosol] + Phosphate [cytosol]. Dipeptide transport via ABC system (gly-asn), encoded by Mfl094 and Mfl095 and Mfl096 and dppF and Mfl098.
- ATP [cytosol] + L-Glycylglutamine [extracellular space] + H2O [cytosol] => ADP [cytosol] + L-Glycylglutamine [cytosol] + H+ [cytosol] + Phosphate [cytosol]. Dipeptide transport via ABC system (gly-gln), encoded by Mfl094 and Mfl095 and Mfl096 and dppF and Mfl098.
- Folate [extracellular space] + H+ [extracellular space] <=> Folate [cytosol] + H+ [cytosol]. folate transport via proton simport, encoded by Mfl061 and Mfl086.
- D-Fructose [extracellular space] + Phosphoenolpyruvate [cytosol] => D-Fructose 6-phosphate [cytosol] + Pyruvate [cytosol]. Fructose transport via PEP:Pyr PTS (f6p generating), encoded by fruA.
- D-Glucosamine [extracellular space] + Phosphoenolpyruvate [cytosol] => D-Glucosamine 6-phosphate [cytosol] + Pyruvate [cytosol]. D-glucosamine transport via PEP:Pyr PTS, encoded by Mfl519 and Mfl565.
- D-Glucose [extracellular space] + Phosphoenolpyruvate [cytosol] => D-Glucose 6-phosphate [cytosol] + Pyruvate [cytosol]. D-glucose transport via PEP:Pyr PTS, encoded by (Mfl187 and Mfl565) or (ptsG_1 and Mfl565).
- L-Glutamate [extracellular space] + Sodium [extracellular space] => L-Glutamate [cytosol] + Sodium [cytosol]. Na+/glutamate symport, encoded by Mfl652.
- ATP [cytosol] + Glycerol 3-phosphate [extracellular space] + H2O [cytosol] => ADP [cytosol] + Glycerol 3-phosphate [cytosol] + H+ [cytosol] + Phosphate [cytosol]. sn-Glycerol 3-phosphate transport via ABC system (EC 3.6.3.20), encoded by ugpE and Mfl023 and ugpC and ugpA.
- Guanine [cytosol] + H+ [extracellular space] <=> Guanine [extracellular space] + H+ [cytosol]. Guanine transport via proton symport, encoded by nox or Mfl413 or Mfl658.
- H2O [extracellular space] <=> H2O [cytosol]. H2O transport via diffusion, no gene assigned.
- H+ [extracellular space] + L-Histidine [extracellular space] => H+ [cytosol] + L-Histidine [cytosol]. L-histidine transport in via proton symport, encoded by Mfl605 or (Mfl183 and Mfl184).
- H+ [extracellular space] + L-Isoleucine [extracellular space] => H+ [cytosol] + L-Isoleucine [cytosol]. L-isoleucine transport in via proton symport, encoded by Mfl605 or (Mfl183 and Mfl184).
- H+ [extracellular space] + Myo-Inositol [extracellular space] <=> H+ [cytosol] + Myo-Inositol [cytosol]. Myo-inositol transport, no gene assigned.
- H+ [extracellular space] + L-Lysine [cytosol] <=> H+ [cytosol] + L-Lysine [extracellular space]. L-lysine transport out via proton antiport, no gene assigned.
- L-Lactate [cytosol] <=> L-Lactate [extracellular space]. L-lactate export via diffusion, no gene assigned.
- L-Malate [extracellular space] <=> L-Malate [cytosol]. Malate exchange, diffusion, encoded by Mfl378.
- D-mannose [extracellular space] + Phosphoenolpyruvate [cytosol] => D-Mannose 6-phosphate [cytosol] + Pyruvate [cytosol]. D-mannose transport via PEP:Pyr PTS, encoded by ptsG_1 and Mfl565.
- ATP [cytosol] + H2O [cytosol] + L-Methionine [extracellular space] <=> ADP [cytosol] + H+ [cytosol] + L-Methionine [cytosol] + Phosphate [cytosol]. L-methionine transport via ABC system, no gene assigned.
- H+ [extracellular space] + Nicotinamide [extracellular space] <=> H+ [cytosol] + Nicotinamide [cytosol]. Nicotinamide transport in via proton symport, encoded by nox or Mfl413 or Mfl658.
- Oxygen [extracellular space] <=> O2 [cytosol]. O2 transport by diffusion, no gene assigned.
- Octadecanoate (n-C18:0) [cytosol] <=> Octadecanoate (n-C18:0) [extracellular space]. Octadecanoate (n-C18:0) transport, encoded by degV and degV.
- H+ [extracellular space] + L-Phenylalanine [extracellular space] <=> H+ [cytosol] + L-Phenylalanine [cytosol]. L-phenylalanine transport in/out via proton symport, no gene assigned.
- ATP [cytosol] + H2O [cytosol] + Phosphonate [extracellular space] => ADP [cytosol] + H+ [cytosol] + Phosphate [cytosol] + Phosphonate [cytosol]. Phosphonate Transport abc, encoded by P29 and Mfl571. Closed in the default model.
- H+ [extracellular space] + L-Proline [extracellular space] => H+ [cytosol] + L-Proline [cytosol]. L-proline transport in via proton symport, encoded by Mfl605 or (Mfl183 and Mfl184).
- Ornithine [cytosol] + Putrescine [extracellular space] <=> Ornithine [extracellular space] + Putrescine [cytosol]. putrescine/ornithine antiporter, encoded by Mfl664.
- ATP [cytosol] + H2O [cytosol] + Putrescine [extracellular space] => ADP [cytosol] + H+ [cytosol] + Phosphate [cytosol] + Putrescine [cytosol]. putrescine transport via ABC system (EC 3.6.3.31), encoded by Mfl509 and potB and Mfl511.
- H+ [extracellular space] + Riboflavin [extracellular space] => H+ [cytosol] + Riboflavin [cytosol]. riboflavin transport in via proton symport, encoded by Mfl576.
- ATP [cytosol] + H2O [cytosol] + D-Ribose [extracellular space] => ADP [cytosol] + H+ [cytosol] + Phosphate [cytosol] + D-Ribose [cytosol]. D-ribose transport via ABC system (EC 3.6.3.17), encoded by (rbsC and Mfl667) and Mfl669 and Mfl668.
- H+ [extracellular space] + L-Serine [extracellular space] => H+ [cytosol] + L-Serine [cytosol]. L-serine transport in via proton symport, encoded by Mfl605 or (Mfl183 and Mfl184).
- ATP [cytosol] + H2O [cytosol] + Spermidine [extracellular space] => ADP [cytosol] + H+ [cytosol] + Phosphate [cytosol] + Spermidine [cytosol]. spermidine transport via ABC system (EC 3.6.3.31), encoded by Mfl509 and potB and Mfl511.
- Phosphoenolpyruvate [cytosol] + Sucrose [extracellular space] => Pyruvate [cytosol] + Sucrose 6-phosphate [cytosol]. sucrose transport via PEP:Pyr PTS, encoded by (Mfl516 and Mfl527) or (Mfl519 and Mfl565).
- ATP [cytosol] + H2O [cytosol] + Thiamin [extracellular space] => ADP [cytosol] + H+ [cytosol] + Phosphate [cytosol] + Thiamin [cytosol]. Thiamine transport via ABC system, no gene assigned.
- Thymidine [cytosol] <=> Thymidine [extracellular space]. Thymidine transport via diffusion, no gene assigned.
- Phosphoenolpyruvate [cytosol] + Trehalose [extracellular space] => Pyruvate [cytosol] + alpha,alpha'-Trehalose 6-phosphate [cytosol]. trehalose transport via PEP:Pyr PTS (EC 2.7.1.69), encoded by Mfl500 and Mfl431 and Mfl426 and Mfl519 and Mfl565.
- H+ [extracellular space] + L-Tryptophan [extracellular space] => H+ [cytosol] + L-Tryptophan [cytosol]. L-tryptophan transport in via proton symport, encoded by Mfl605 or (Mfl183 and Mfl184).
- H+ [cytosol] + L-Tyrosine [cytosol] <=> H+ [extracellular space] + L-Tyrosine [extracellular space]. tyrosine peroxisomal transport via proton symport, encoded by Mfl605 or (Mfl183 and Mfl184).
- H+ [extracellular space] + Uracil [extracellular space] <=> H+ [cytosol] + Uracil [cytosol]. Uracil transport in via proton symport, encoded by nox or Mfl413 or Mfl658.
- H+ [extracellular space] + L-Valine [extracellular space] => H+ [cytosol] + L-Valine [cytosol]. L-valine transport in via proton symport, encoded by Mfl605 or (Mfl183 and Mfl184).
- Xanthine [extracellular space] <=> Xanthine [cytosol]. xanthine reversible transport, encoded by Mfl413 or Mfl658.
- Acetaldehyde [extracellular space] <=> Acetaldehyde [cytosol]. Acetaldehyde transport, no gene assigned.
- Guanosine [extracellular space] <=> Guanosine [cytosol]. Guanosine transport, no gene assigned.
- Lipoate [extracellular space] <=> Lipoate [cytosol]. Lipoate transport, no gene assigned.
- 1-Pyrroline-5-carboxylate [cytosol] <=> 1-pyrroline-5-carboxylate [extracellular space]. 1-pyrroline-5-carboxylate transport, no gene assigned.

Subsystem: Transport